# De Novo Triacylglycerol Biosynthesis TG(20:0/22:5(4Z,7Z,10Z,13Z,16Z)/22:0) (SMP0152922, PW154591)

Organism: Bos taurus
Category: Metabolite Pathway / Metabolic
Propagated by homology from SMP0019318

## Reactions among these elements
1. Dihydroxyacetone phosphate + NADH => Glycerol 3-phosphate + NAD; catalyst: Glycerol-3-phosphate dehydrogenase [NAD(+)], cytoplasmic (GPD1)
2. Eicosanoyl-CoA + Glycerol 3-phosphate => Coenzyme A + LysoPA(20:0/0:0); catalyst: Glycerol-3-phosphate acyltransferase (GNPAT)
3. LysoPA(20:0/0:0) + Osbondoyl-CoA => Coenzyme A + PA(20:0/22:5(4Z,7Z,10Z,13Z,16Z)); catalyst: 1-Acyl-sn-glycerol-3-phosphate acyltransferase (AGPAT1)
4. PA(20:0/22:5(4Z,7Z,10Z,13Z,16Z)) + Water => DG(20:0/22:5(4Z,7Z,10Z,13Z,16Z)/0:0) + Phosphate; catalyst: Phosphatidate phosphatase
5. DG(20:0/22:5(4Z,7Z,10Z,13Z,16Z)/0:0) + Docosanoyl-CoA => TG(20:0/22:5(4Z,7Z,10Z,13Z,16Z)/22:0) + Coenzyme A; catalyst: Diacylglycerol O-acyltransferase

## Proteins
Glycerol-3-phosphate dehydrogenase [NAD(+)], cytoplasmic (GPD1, Q5EA88)

## Metabolites
Coenzyme A; DG(20:0/22:5(4Z,7Z,10Z,13Z,16Z)/0:0); Dihydroxyacetone phosphate; Docosanoyl-CoA; Eicosanoyl-CoA; Glycerol 3-phosphate; Hydrogen Ion; LysoPA(20:0/0:0); NAD; NADH; Osbondoyl-CoA; PA(20:0/22:5(4Z,7Z,10Z,13Z,16Z)); Phosphate; TG(20:0/22:5(4Z,7Z,10Z,13Z,16Z)/22:0); Water

## Description
A triglyceride (TG, triacylglycerol, TAG, or triacylglyceride) is an ester derived from glycerol and three fatty acids. Triglycerides are the main constituents of body fat in humans and other animals, as well as vegetable fat. They are also present in the blood to enable the bidirectional transference of adipose fat and blood glucose from the liver, and are a major component of human skin oils. (Wikipedia) De novo biosynthesis of triglycerides is also known as the phosphatidic acid pathway, and it is mainly associated with the liver and adipose tissue. All membrane-localized enzymes are coloured dark green in the image. First, dihydroxyacetone phosphate (or glycerone phosphate) from glycolysis is used by the cytosolic enzyme glycerol-3-phosphate dehydrogenase [NAD(+)] to synthesize sn-glycerol 3-phosphate. Second, the mitochondrial outer membrane enzyme glycerol-3-phosphate acyltransferase esterifies an acyl-group to the sn-1 position of sn-glycerol 3-phosphate to form 1-acyl-sn-glycerol 3-phosphate (lysophosphatidic acid or LPA). The next three steps are localized to the endoplasmic reticulum membrane. The enzyme 1-acyl-sn-glycerol-3-phosphate acyltransferase converts LPA into phosphatidic acid (1,2-diacyl-sn-glycerol 3-phosphate) by esterifying an acyl-group to the sn-2 position of the glycerol backbone. Next, magnesium-dependent phosphatidate phosphatase catalyzes the conversion of phosphatidic acid into diacylglycerol. Last, the enzyme diacylglycerol O-acyltransferase synthesizes triacylglycerol from diacylglycerol and a fatty acyl-CoA.

## References
PMID 16305752, PMID 16276094, PMID 11860120, PMID 19393038, PMID 11827942, PMID 12077321